AGORA2 Salmonella enterica subsp enterica serovar Typhi str P stx 12: Vitamin B12 metabolism
Organism: Salmonella enterica subsp enterica serovar Typhi str P stx 12
36 reactions and 30 genes.

1. Cobinamide adenyltransferase, EC 2.5.1.17
   ATP + Cobinamide + H+ <=> Adenosyl cobinamide + triphosphate(5-)  (cytosol)
   Genes: STBHUCCB_RS08320
   MetaNetX MNXR81868

2. Adenosyl cobinamide kinase, EC 2.7.1.156
   Adenosyl cobinamide + ATP => Adenosyl cobinamide phosphate + ADP + H+  (cytosol)
   Genes: STBHUCCB_RS04320 or (STBHUCCB_RS00535 or WP_000951805.1)
   MetaNetX MNXR81559

3. Adenosyl cobinamide phosphate guanyltransferase, EC 2.7.1.156
   Adenosyl cobinamide phosphate + GTP + H+ => Adenosine-GDP-cobinamide + Diphosphate  (cytosol)
   Genes: 1132507.4.925_35.peg
   MetaNetX MNXR356

4. Adenosylcobalamin 5-phosphate synthase, EC 3.1.3.73
   Adenosine-GDP-cobinamide + N1-(alpha-D-ribosyl)-5,6-dimethylbenzimidazole => Adenosylcobalamin + GMP + H+  (cytosol)
   Genes: 1132507.4.926_37.peg
   MetaNetX MNXR81563

5. Adenosyl cobinamide kinase (GTP), EC 2.7.1.156
   Adenosyl cobinamide + GTP => Adenosyl cobinamide phosphate + GDP + H+  (cytosol)
   Genes: STBHUCCB_RS04320 or (WP_000951805.1 or STBHUCCB_RS00535)
   MetaNetX MNXR85460

6. NADH cobIIalamin oxidoreductase, EC 1.16.1.4
   2 Cob(I)alamin + H+ + NAD+ <=> 2 Cob(II)alamin + NADH  (cytosol)
   Genes: STBHUCCB_RS04145
   MetaNetX MNXR84736

7. precorrin-3B C17-methyltransferase, EC 2.1.1.131
   S-Adenosyl-L-methionine + cobalt-precorrin 3 => S-Adenosyl-L-homocysteine + cobalt-precorrin 4  (cytosol)
   Genes: 1132507.4.913_9.peg or 1132507.4.914_9.peg
   MetaNetX MNXR68567

8. S adenosyl L methionine precorrin 1 C methyltransferase
   S-Adenosyl-L-methionine + Precorrin 1 <=> S-Adenosyl-L-homocysteine + dihydrosirohydrochlorin  (cytosol)
   Genes: STBHUCCB_RS20480
   MetaNetX MNXR6043

9. S adenosyl L methionine uroporphyrinogen III C methyltransferase
   S-Adenosyl-L-methionine + Uroporphyrinogen III <=> S-Adenosyl-L-homocysteine + H+ + Precorrin 1  (cytosol)
   Genes: STBHUCCB_RS20480
   MetaNetX MNXR5475

10. precorrin-2 C20-methyltransferase, EC 2.1.1.130
   S-Adenosyl-L-methionine + dihydrosirohydrochlorin => S-Adenosyl-L-homocysteine + H+ + Precorrin 3 A  (cytosol)
   Genes: 1132507.4.918.peg
   MetaNetX MNXR4115

11. sirohydrochlorin dehydrogenase (NAD), EC 1.3.1.76, 2.1.1.107
   dihydrosirohydrochlorin + NAD+ => H+ + NADH + sirohydrochlorin  (cytosol)
   Genes: 1132507.4.4316_1.peg or 1132507.4.4316_1.peg
   MetaNetX MNXR69898

12. sirohydrochlorin cobaltochelatase, irreversible, EC 4.99.1.3
   Co2+ + sirohydrochlorin => cobalt-precorrin 2 + H+  (cytosol)
   Genes: 1132507.4.917_3.peg
   MetaNetX MNXR85382

13. sirohydrochlorin ferrochelatase, EC 2.1.1.107, 1.3.1.76, 4.99.1.4
   Fe2+ + sirohydrochlorin => 3 H+ + Siroheme  (cytosol)
   Genes: STBHUCCB_RS20480 or STBHUCCB_RS04285
   MetaNetX MNXR69900

14. precorrin-4 C11-methyltransferase, EC 2.1.1.133
   S-Adenosyl-L-methionine + cobalt-precorrin 4 => S-Adenosyl-L-homocysteine + cobalt-precorrin 5 + H+  (cytosol)
   MetaNetX MNXR68568

15. precorrin-5 C1-methyltransferase, EC 2.1.1.-
   S-Adenosyl-L-methionine + cobalt-precorrin 5 + H2O => Acetaldehyde + S-Adenosyl-L-homocysteine + cobalt-precorrin 6 + H+  (cytosol)
   MetaNetX MNXR68569

16. precorrin-6A reductase, EC 1.3.1.54
   cobalt-precorrin 6 + H+ + NADPH => cobalt-dihydro-precorrin 6 + NADP+  (cytosol)
   Genes: 1132507.4.915_15.peg
   MetaNetX MNXR82030

17. precorrin-6Y C5,15-methyltransferase (decarboxylating), EC 2.1.1.132
   2 S-Adenosyl-L-methionine + cobalt-dihydro-precorrin 6 => 2 S-Adenosyl-L-homocysteine + CO2 + cobalt-precorrin 8 + H+  (cytosol)
   Genes: 1132507.4.910_21.peg
   MetaNetX MNXR71639

18. precorrin-8X methylmutase, EC 5.4.1.2
   cobalt-precorrin 8 <=> Cobyrinate  (cytosol)
   Genes: 1132507.4.908_24.peg
   MetaNetX MNXR82041

19. Cob(II)yrinate a,c-diamide synthase (glutamine-hydrolysing), EC 6.3.1.-
   2 ATP + Cobyrinate + 2 L-glutamine + H2O => 2 ADP + Cob(II)yrinate a,c diamide + 2 L-glutamate + H+ + Diphosphate  (cytosol)
   Genes: 1132507.4.906_27.peg
   MetaNetX MNXR82083

20. cob(II)yrinic acid a,c-diamide reductase, EC 1.16.8.1
   2 Cob(II)yrinate a,c diamide + NADH => 2 Cob(I)yrinate a,c diamide + H+ + NAD+  (cytosol)
   MetaNetX MNXR71302

21. cob(I)yrinic acid a,c-diamide adenosyltransferase, EC 2.5.1.17
   ATP + Cob(I)yrinate a,c diamide + H+ => Adenosyl cobyrinate diamide + triphosphate(5-)  (cytosol)
   Genes: 1132507.4.1759_31.peg or 1132507.4.891_31.peg
   MetaNetX MNXR82082

22. adenosylcobyric acid synthase (glutamine-hydrolysing), EC 6.3.5.10
   Adenosyl cobyrinate diamide + 4 ATP + 4 L-glutamine + 4 H2O => adenosyl-cobyric acid + 4 ADP + 4 L-glutamate + 4 H+ + 4 phosphate  (cytosol)
   Genes: 1132507.4.924.peg
   MetaNetX MNXR81554

23. adenosylcobinamide-phosphate synthase, EC 6.3.1.10
   adenosyl-cobyric acid + 1-Aminopropan-2-ol + ATP => Adenosyl cobinamide + ADP + H+ + phosphate  (cytosol)
   Genes: 1132507.4.1847.peg
   MetaNetX MNXR81553

24. adenosylcobinamide-phosphate synthase, EC 6.3.1.10
   adenosyl-cobyric acid + D-1-Aminopropan-2-ol O-phosphate + ATP => Adenosyl cobinamide phosphate + ADP + H+ + phosphate  (cytosol)
   Genes: 1132507.4.907.peg
   MetaNetX MNXR469

25. Precorrin-5 C1-methyltransferase, step 2
   S-Adenosyl-L-methionine + Cobalt-precorrin-5b => S-Adenosyl-L-homocysteine + cobalt-precorrin 6  (cytosol)
   Genes: 1132507.4.909_13.peg
   MetaNetX MNXR71638

26. Oxygen Independent coproporphyrinogen-III oxidase, EC 1.3.99.22
   2 S-Adenosyl-L-methionine + Coproporphyrinogen III => 2 CO2 + 2 5-Deoxyadenosine + 2 L-methionine + Protoporphyrinogen IX  (cytosol)
   Genes: STBHUCCB_RS18380
   MetaNetX MNXR1273

27. protoporphyrinogen oxidase (anaerobic), EC 1.3.3.4
   3 Fumarate + Protoporphyrinogen IX => Protoporphyrin + 3 Succinate  (cytosol)
   Genes: STBHUCCB_RS16815
   MetaNetX MNXR69778

28. L threonine kinase, EC 2.7.1.177
   ATP + L-threonine => ADP + H+ + L-Threonine O-3-phosphate  (cytosol)
   MetaNetX MNXR27465

29. threonine-phosphate decarboxylase, EC 4.1.1.81
   H+ + L-Threonine O-3-phosphate => D-1-Aminopropan-2-ol O-phosphate + CO2  (cytosol)
   Genes: 1132507.4.2391.peg
   MetaNetX MNXR5061

30. precorrin-3B C17-methyltransferase, EC 2.1.1.131
   S-Adenosyl-L-methionine + Precorrin 3B => S-Adenosyl-L-homocysteine + 3 H+ + Precorrin 4  (cytosol)
   Genes: 1132507.4.913_9.peg or 1132507.4.914_9.peg
   MetaNetX MNXR4114

31. precorrin-4 C11-methyltransferase, EC 2.1.1.133
   S-Adenosyl-L-methionine + Precorrin 4 => S-Adenosyl-L-homocysteine + H+ + Precorrin 5  (cytosol)
   Genes: 1132507.4.912.peg
   MetaNetX MNXR4113

32. precorrin-6A reductase, EC 1.3.1.54
   H+ + NADPH + Precorrin 6A => NADP+ + Precorrin 6B  (cytosol)
   Genes: 1132507.4.915_15.peg
   MetaNetX MNXR83575

33. precorrin-6Y C5,15-methyltransferase (decarboxylating), EC 2.1.1.132
   2 S-Adenosyl-L-methionine + Precorrin 6B => 2 S-Adenosyl-L-homocysteine + CO2 + 2 H+ + Precorrin 8  (cytosol)
   Genes: 1132507.4.911_17.peg
   MetaNetX MNXR82040

34. precorrin-8X methylmutase, EC 5.4.1.2
   H+ + Precorrin 8 => Hydrogenobyrinate  (cytosol)
   Genes: 1132507.4.908_24.peg
   MetaNetX MNXR83577

35. Hydrogenobyrinate  <=> Hydrogenobyrinate a,c diamide, EC 6.3.5.9, 6.3.5.11
   2 ATP + 2 L-glutamine + H2O + Hydrogenobyrinate => 2 ADP + 2 L-glutamate + H+ + Hydrogenobyrinate a,c diamide + Diphosphate  (cytosol)
   Genes: 1132507.4.906_27.peg
   MetaNetX MNXR69835

36. alpha-ribazole 5-phosphate phosphatase, EC 3.1.3.-
   N1-(5-Phospho-alpha-D-ribosyl)-5,6-dimethylbenzimidazole + H2O => phosphate + N1-(alpha-D-ribosyl)-5,6-dimethylbenzimidazole  (cytosol)
   Genes: STBHUCCB_RS11350
   MetaNetX MNXR4671